Pentose phosphate pathway - Wolbachia endosymbiont of Aedes aegypti
KEGG pathway weg00030
Organism: Wolbachia endosymbiont of Aedes aegypti (Prokaryotes > Bacteria > Alphaproteobacteria > Wolbachia)
Projected from a reference pathway through KEGG orthologs, so not all of it need apply to this organism.
Class: Metabolism > Carbohydrate metabolism

[Pentose phosphate pathway, non-oxidative phase, fructose-6P => ribose-5P (module M00007, partly present)]
1) D-Fructose 6-phosphate + D-Glyceraldehyde 3-phosphate <=> D-Erythrose 4-phosphate + D-Xylulose 5-phosphate (R01067, EC 2.2.1.1). Catalysed by transketolase: tkt (L0Z57_01940).
2) D-Erythrose 4-phosphate + D-Fructose 6-phosphate <=> Sedoheptulose 7-phosphate + D-Glyceraldehyde 3-phosphate. Sedoheptulose 7-phosphate + D-Glyceraldehyde 3-phosphate <=> D-Erythrose 4-phosphate + D-Fructose 6-phosphate (R08575, EC 2.2.1.2). Catalysed by transaldolase: fsa (L0Z57_02730).
3) Sedoheptulose 7-phosphate + D-Glyceraldehyde 3-phosphate <=> D-Ribose 5-phosphate + D-Xylulose 5-phosphate (R01641, EC 2.2.1.1). Catalysed by transketolase: tkt.
4) D-Xylulose 5-phosphate <=> D-Ribulose 5-phosphate. D-Ribulose 5-phosphate <=> D-Xylulose 5-phosphate (R01529, EC 5.1.3.1). Catalysed by ribulose-phosphate 3-epimerase: rpe (L0Z57_03540).
5) D-Ribulose 5-phosphate <=> D-Ribose 5-phosphate. Reaction R01056. No gene is listed for this step.

[Further reactions]
* D-Fructose 1,6-bisphosphate <=> D-Glyceraldehyde 3-phosphate. D-Fructose 1,6-bisphosphate <=> Glycerone phosphate + D-Glyceraldehyde 3-phosphate (R01068, EC 4.1.2.13). Catalysed by fructose-bisphosphate aldolase, class I: L0Z57_06150.
* D-Ribose 5-phosphate <=> 5-Phospho-alpha-D-ribose 1-diphosphate. ATP + D-Ribose 5-phosphate <=> AMP + 5-Phospho-alpha-D-ribose 1-diphosphate (R01049, EC 2.7.6.1). Catalysed by ribose-phosphate pyrophosphokinase: L0Z57_00175.
* D-Fructose 1,6-bisphosphate => D-Fructose 6-phosphate. D-Fructose 1,6-bisphosphate + H2O <=> D-Fructose 6-phosphate + Orthophosphate (R00762, EC 3.1.3.11). Catalysed by fructose-1,6-bisphosphatase II: glpX (L0Z57_03420).

[Modules complete in this genome]
* PRPP biosynthesis, ribose-5P => PRPP (M00005)
